A KEGG organism pathway
Organism: Bifidobacterium catenulatum subsp. kashiwanohense JCM 15439 = DSM 21854 (Prokaryotes > Bacteria > Actinomycetota > Bifidobacterium)
Projected from a reference pathway through KEGG orthologs, so not all of it need apply to this organism.

Reaction sequence 1 (genes listed for only part of it):
Step 1: IMP => Xanthosine 5'-phosphate. IMP + NAD+ + H2O <=> Xanthosine 5'-phosphate + NADH + H+ (R01130, EC 1.1.1.205). Catalysed by IMP dehydrogenase: BBKW_0480, BBKW_0913.
Step 2: Xanthosine 5'-phosphate => GMP. ATP + Xanthosine 5'-phosphate + Ammonia <=> AMP + Diphosphate + GMP (R01230, EC 6.3.5.2). Catalysed by GMP synthase (glutamine-hydrolysing): BBKW_0229, BBKW_0805. Alternatively: ATP + Xanthosine 5'-phosphate + L-Glutamine + H2O <=> AMP + Diphosphate + GMP + L-Glutamate (R01231, EC 6.3.5.2). Catalysed by GMP synthase (glutamine-hydrolysing): BBKW_0229, BBKW_0805.
Step 3: GMP <=> GDP. ATP + GMP <=> ADP + GDP (R00332, EC 2.7.4.8). Catalysed by guanylate kinase: BBKW_0603.
Step 4: GDP <=> GTP. Reaction R00330. No gene is listed for this step.

Reaction sequence 2 (genes listed for only part of it):
Step 1: ADP => dADP. dADP + Thioredoxin disulfide + H2O <=> Thioredoxin + ADP (R02017, EC 1.17.4.1). Catalysed by ribonucleoside-diphosphate reductase alpha chain: BBKW_0854; ribonucleoside-diphosphate reductase beta chain: BBKW_0855.
Step 2: dADP <=> dATP. Reaction R01137. No gene is listed for this step.
Step 3: New starting compound: GDP => dGDP. dGDP + Thioredoxin disulfide + H2O <=> GDP + Thioredoxin (R02019, EC 1.17.4.1). Catalysed by ribonucleoside-diphosphate reductase alpha chain: BBKW_0854; ribonucleoside-diphosphate reductase beta chain: BBKW_0855.
Step 4: dGDP <=> dGTP. Reaction R01857. No gene is listed for this step.
Step 5: New starting compound: CDP => dCDP. dCDP + Thioredoxin disulfide + H2O <=> Thioredoxin + CDP (R02024, EC 1.17.4.1). Catalysed by ribonucleoside-diphosphate reductase alpha chain: BBKW_0854; ribonucleoside-diphosphate reductase beta chain: BBKW_0855.
Step 6: dCDP <=> dCTP. Reaction R02326. No gene is listed for this step.
Step 7: New starting compound: UDP <=> dUDP. dUDP + Thioredoxin disulfide + H2O <=> Thioredoxin + UDP (R02018, EC 1.17.4.1). Catalysed by ribonucleoside-diphosphate reductase alpha chain: BBKW_0854; ribonucleoside-diphosphate reductase beta chain: BBKW_0855.
Step 8: dUDP <=> dUTP. Reaction R02331. No gene is listed for this step.

Reaction sequence 3 (genes listed for only part of it):
Step 1: UDP <=> dUDP. Reaction R02018 (BBKW_0854, BBKW_0855), as in step 7 of reaction sequence 2.
Step 2: dUDP <=> dUTP. Reaction R02331. No gene is listed for this step.
Step 3: dUTP => dUMP. dUTP + H2O <=> dUMP + Diphosphate (R02100, EC 3.6.1.23). Catalysed by dUTP diphosphatase: BBKW_1313.
Step 4: dUMP => dTMP. dUMP + 5,10-Methylenetetrahydrofolate <=> Dihydrofolate + dTMP (R02101, EC 2.1.1.45). Catalysed by thymidylate synthase: BBKW_0421.
Step 5: dTMP => dTDP. ATP + dTMP <=> ADP + dTDP (R02094, EC 2.7.4.9). Catalysed by dTMP kinase: BBKW_0165.
Step 6: dTDP <=> dTTP. Reaction R02093. No gene is listed for this step.

Reaction sequence 4 (genes listed for only part of it):
Step 1: AMP => IMP. Reaction R00181. No gene is listed for this step.
Step 2: IMP => Inosine. IMP + H2O <=> Inosine + Orthophosphate (R01126, EC 3.1.3.5). Catalysed by 5'-nucleotidase: BBKW_1935.
Step 3: From the substrate of step 1: AMP => Adenosine. AMP + H2O <=> Adenosine + Orthophosphate (R00183, EC 3.1.3.5). Catalysed by 5'-nucleotidase: BBKW_1935.
Step 4: Adenosine => Inosine. Adenosine + H2O <=> Inosine + Ammonia (R01560, EC 3.5.4.4). Catalysed by purine-nucleoside/S-methyl-5'-thioadenosine phosphorylase / adenosine deaminase: BBKW_0285.
Step 5: Inosine <=> Hypoxanthine. Inosine + Orthophosphate <=> Hypoxanthine + alpha-D-Ribose 1-phosphate (R01863, EC 2.4.2.1). Catalysed by purine-nucleoside phosphorylase: BBKW_0568; purine-nucleoside/S-methyl-5'-thioadenosine phosphorylase / adenosine deaminase: BBKW_0285.
Step 6: Hypoxanthine => Xanthine. Reaction R01768 or R01769. No gene is listed for this step.
Step 7: Xanthine => Urate. Reaction R02103 or R02107. No gene is listed for this step.

Reaction sequence 5 (genes listed for only part of it):
Step 1: IMP => N6-(1,2-Dicarboxyethyl)-AMP. GTP + IMP + L-Aspartate <=> GDP + Orthophosphate + N6-(1,2-Dicarboxyethyl)-AMP (R01135, EC 6.3.4.4). Catalysed by adenylosuccinate synthase: BBKW_0068.
Step 2: N6-(1,2-Dicarboxyethyl)-AMP => AMP. N6-(1,2-Dicarboxyethyl)-AMP <=> Fumarate + AMP (R01083, EC 4.3.2.2). Catalysed by adenylosuccinate lyase: BBKW_0620.
Step 3: AMP <=> ADP. ATP + AMP <=> 2 ADP (R00127, EC 2.7.4.3). Catalysed by adenylate kinase: BBKW_0371.
Step 4: ADP <=> ATP. Reaction R00331. No gene is listed for this step.

Reaction sequence 6 (genes listed for only part of it):
Step 1: UMP <=> UDP. ATP + UMP <=> ADP + UDP (R00158, EC 2.7.4.22). Catalysed by uridylate kinase: BBKW_1120.
Step 2: UDP <=> UTP. Reaction R00156. No gene is listed for this step.
Step 3: UTP => CTP. ATP + UTP + Ammonia <=> ADP + Orthophosphate + CTP (R00571, EC 6.3.4.2). Catalysed by CTP synthase: BBKW_0829. Alternatively: ATP + UTP + L-Glutamine + H2O <=> ADP + Orthophosphate + CTP + L-Glutamate (R00573, EC 6.3.4.2). Catalysed by CTP synthase: BBKW_0829.
Step 4: CTP <=> CDP. Reaction R00570. No gene is listed for this step.

Reaction sequence 7 (genes listed for only part of it):
Step 1: GMP => Guanosine. GMP + H2O <=> Guanosine + Orthophosphate (R01227, EC 3.1.3.5). Catalysed by 5'-nucleotidase: BBKW_1935.
Step 2: Guanosine <=> Guanine. Guanosine + Orthophosphate <=> Guanine + alpha-D-Ribose 1-phosphate (R02147, EC 2.4.2.1). Catalysed by purine-nucleoside phosphorylase: BBKW_0568; purine-nucleoside/S-methyl-5'-thioadenosine phosphorylase / adenosine deaminase: BBKW_0285.
Step 3: Guanine => Xanthine. Reaction R01676. No gene is listed for this step.
Step 4: Xanthine => Urate. Reaction R02103 or R02107. No gene is listed for this step.

Further reactions:
  Adenine <=> AMP. AMP + Diphosphate <=> Adenine + 5-Phospho-alpha-D-ribose 1-diphosphate (R00190, EC 2.4.2.7). Catalysed by adenine phosphoribosyltransferase: BBKW_1096.
  Hypoxanthine => IMP. IMP + Diphosphate <=> Hypoxanthine + 5-Phospho-alpha-D-ribose 1-diphosphate (R01132, EC 2.4.2.8). Catalysed by hypoxanthine phosphoribosyltransferase: BBKW_0441.
  dGMP => Deoxyguanosine. dGMP + H2O <=> Deoxyguanosine + Orthophosphate (R01968, EC 3.1.3.5). Catalysed by 5'-nucleotidase: BBKW_1935.
  Deoxyguanosine <=> Guanine. Deoxyguanosine + Orthophosphate <=> Guanine + 2-Deoxy-D-ribose 1-phosphate (R01969, EC 2.4.2.1). Catalysed by purine-nucleoside phosphorylase: BBKW_0568.
  Guanine => GMP. GMP + Diphosphate <=> Guanine + 5-Phospho-alpha-D-ribose 1-diphosphate (R01229, EC 2.4.2.22, 2.4.2.8). Catalysed by hypoxanthine phosphoribosyltransferase: BBKW_0441; xanthine phosphoribosyltransferase: BBKW_0812.
  dGMP <=> dGDP. ATP + dGMP <=> ADP + dGDP (R02090, EC 2.7.4.8). Catalysed by guanylate kinase: BBKW_0603.
  Cytosine => Uracil. Cytosine + H2O <=> Uracil + Ammonia (R00974, EC 3.5.4.1). Catalysed by cytosine/creatinine deaminase: BBKW_0640.
  Uracil => UMP. UMP + Diphosphate <=> Uracil + 5-Phospho-alpha-D-ribose 1-diphosphate (R00966, EC 2.4.2.9). Catalysed by uracil phosphoribosyltransferase: BBKW_0137.
  UMP => Uridine. UMP + H2O <=> Uridine + Orthophosphate (R00963, EC 3.1.3.5). Catalysed by 5'-nucleotidase: BBKW_1935.
  Uridine <=> Uracil. Uridine + Orthophosphate <=> Uracil + alpha-D-Ribose 1-phosphate (R01876, EC 2.4.2.2). Catalysed by pyrimidine-nucleoside phosphorylase: BBKW_0570.
  CMP => Cytidine. CMP + H2O <=> Cytidine + Orthophosphate (R00511, EC 3.1.3.5). Catalysed by 5'-nucleotidase: BBKW_1935.
  Cytidine <=> Cytosine. Cytidine + Orthophosphate <=> Cytosine + alpha-D-Ribose 1-phosphate (R02296, EC 2.4.2.2). Catalysed by pyrimidine-nucleoside phosphorylase: BBKW_0570.
  dUMP => dUDP. ATP + dUMP <=> ADP + dUDP (R02098, EC 2.7.4.9). Catalysed by dTMP kinase: BBKW_0165.
  dUMP => Deoxyuridine. dUMP + H2O <=> Deoxyuridine + Orthophosphate (R02102, EC 3.1.3.5). Catalysed by 5'-nucleotidase: BBKW_1935.
  dCMP => Deoxycytidine. dCMP + H2O <=> Deoxycytidine + Orthophosphate (R01664, EC 3.1.3.5). Catalysed by 5'-nucleotidase: BBKW_1935.
  dCTP => dUTP. dCTP + H2O <=> dUTP + Ammonia (R02325, EC 3.5.4.13). Catalysed by dCTP deaminase: BBKW_1792.
  dTMP => Thymidine. dTMP + H2O <=> Thymidine + Orthophosphate (R01569, EC 3.1.3.5). Catalysed by 5'-nucleotidase: BBKW_1935.
  Thymidine <=> Thymine. Thymidine + Orthophosphate <=> Thymine + 2-Deoxy-D-ribose 1-phosphate (R01570, EC 2.4.2.2). Catalysed by pyrimidine-nucleoside phosphorylase: BBKW_0570.
  dTTP => dTMP. dTTP + H2O <=> dTMP + Diphosphate (R11323, EC 3.6.1.-). Catalysed by nucleoside triphosphate pyrophosphatase: BBKW_1661.
  Adenosine <=> Adenine. Adenosine + Orthophosphate <=> Adenine + alpha-D-Ribose 1-phosphate (R01561, EC 2.4.2.1). Catalysed by purine-nucleoside phosphorylase: BBKW_0568; purine-nucleoside/S-methyl-5'-thioadenosine phosphorylase / adenosine deaminase: BBKW_0285.
  Xanthine => Xanthosine 5'-phosphate. Xanthosine 5'-phosphate + Diphosphate <=> Xanthine + 5-Phospho-alpha-D-ribose 1-diphosphate (R02142, EC 2.4.2.22, 2.4.2.8). Catalysed by hypoxanthine phosphoribosyltransferase: BBKW_0441; xanthine phosphoribosyltransferase: BBKW_0812.
  Xanthosine 5'-phosphate => Xanthosine. Xanthosine 5'-phosphate + H2O <=> Xanthosine + Orthophosphate (R02719, EC 3.1.3.5). Catalysed by 5'-nucleotidase: BBKW_1935.
  Xanthosine <=> Xanthine. Xanthosine + Orthophosphate <=> Xanthine + alpha-D-Ribose 1-phosphate (R02297, EC 2.4.2.1). Catalysed by purine-nucleoside phosphorylase: BBKW_0568.
  ATP => dATP. ATP + Formate <=> dATP + CO2 + H2O (R11634, EC 1.1.98.6). Catalysed by ribonucleoside-triphosphate reductase (formate): BBKW_1512.
  GTP => dGTP. GTP + Formate <=> dGTP + CO2 + H2O (R11633, EC 1.1.98.6). Catalysed by ribonucleoside-triphosphate reductase (formate): BBKW_1512.
  UTP => UMP. UTP + H2O <=> UMP + Diphosphate (R00662, EC 3.6.1.-). Catalysed by nucleoside triphosphate pyrophosphatase: BBKW_1661.
  UTP => dUTP. UTP + Formate <=> dUTP + CO2 + H2O (R11635, EC 1.1.98.6). Catalysed by ribonucleoside-triphosphate reductase (formate): BBKW_1512.
  CTP => CMP. CTP + H2O <=> CMP + Diphosphate (R00515, EC 3.6.1.-). Catalysed by nucleoside triphosphate pyrophosphatase: BBKW_1661.
  CTP => dCTP. CTP + Formate <=> dCTP + CO2 + H2O (R11636, EC 1.1.98.6). Catalysed by ribonucleoside-triphosphate reductase (formate): BBKW_1512.
  XTP => Xanthosine 5'-phosphate. XTP + H2O <=> Xanthosine 5'-phosphate + Diphosphate (R02720, EC 3.6.1.66). Catalysed by XTP/dITP diphosphohydrolase: BBKW_0245.
  dITP => 2'-Deoxyinosine 5'-phosphate. dITP + H2O <=> 2'-Deoxyinosine 5'-phosphate + Diphosphate (R03531, EC 3.6.1.66). Catalysed by XTP/dITP diphosphohydrolase: BBKW_0245.
  2'-Deoxyinosine 5'-phosphate => Deoxyinosine. 2'-Deoxyinosine 5'-phosphate + H2O <=> Deoxyinosine + Orthophosphate (R12958, EC 3.1.3.5). Catalysed by 5'-nucleotidase: BBKW_1935.
  Deoxyinosine <=> Hypoxanthine. Deoxyinosine + Orthophosphate <=> Hypoxanthine + 2-Deoxy-D-ribose 1-phosphate (R02748, EC 2.4.2.1). Catalysed by purine-nucleoside phosphorylase: BBKW_0568.
  dAMP <=> dADP. ATP + dAMP <=> ADP + dADP (R01547, EC 2.7.4.3). Catalysed by adenylate kinase: BBKW_0371.
  dAMP => Deoxyadenosine. dAMP + H2O <=> Deoxyadenosine + Orthophosphate (R02088, EC 3.1.3.5). Catalysed by 5'-nucleotidase: BBKW_1935.
  Deoxyadenosine <=> Adenine. Deoxyadenosine + Orthophosphate <=> Adenine + 2-Deoxy-D-ribose 1-phosphate (R02557, EC 2.4.2.1). Catalysed by purine-nucleoside phosphorylase: BBKW_0568.

This pathway is Nucleotide metabolism - Bifidobacterium catenulatum subsp. kashiwanohense JCM 15439 = DSM 21854.
KEGG pathway bks01232
Class: Pathway map
